One subsystem of Latilactobacillus_sakei_ELA214391_testmultiplegenomes (TheMEMOLab/SalmonMicrobialGenomeAtlas_SMGA), a genome-scale metabolic model of Latilactobacillus sakei: 6 reactions and 1 gene.
The model file names no subsystems; reactions are grouped by the subsystem or pathway that their identifiers have in BiGG, VMH, KEGG or MetaCyc, so a group may be only a fragment of its pathway.

- Acetyl-CoA + Butanoyl-CoA <-> Coenzyme A + 3-Oxohexanoyl-CoA in the cytosol. butanoyl CoA acetyl CoA C butanoyltransferase (EC 2.3.1.16, 2.3.1.9), encoded by Latilactobacillus_sakei_ELA214391__testmultiplegenomes.RAST.CDS.1595 or Latilactobacillus_sakei_ELA214391__testmultiplegenomes.RAST.CDS.1595.
- Acetyl-CoA + Octanoyl-CoA (n-C8:0CoA) <-> Coenzyme A + 3-Oxodecanoyl-CoA in the cytosol. Octanoyl CoA acetyl CoA C acyltransferase (EC 2.3.1.16), encoded by Latilactobacillus_sakei_ELA214391__testmultiplegenomes.RAST.CDS.1595 or Latilactobacillus_sakei_ELA214391__testmultiplegenomes.RAST.CDS.1595.
- Acetyl-CoA + Tetradecanoyl-CoA (n-C14:0CoA) <-> Coenzyme A + 3-Oxohexadecanoyl-CoA in the cytosol. myristoyl CoA acetylCoA C myristoyltransferase (EC 2.3.1.155, 2.3.1.16), encoded by Latilactobacillus_sakei_ELA214391__testmultiplegenomes.RAST.CDS.1595.
- Acetyl-CoA + Decanoyl-CoA (n-C10:0CoA) <-> Coenzyme A + 3-Oxododecanoyl-CoA in the cytosol. Decanoyl CoA acetyl CoA C acyltransferase (EC 2.3.1.16), encoded by Latilactobacillus_sakei_ELA214391__testmultiplegenomes.RAST.CDS.1595 or Latilactobacillus_sakei_ELA214391__testmultiplegenomes.RAST.CDS.1595.
- Acetyl-CoA + Hexanoyl-CoA (n-C6:0CoA) <-> Coenzyme A + 3-Oxooctanoyl-CoA in the cytosol. Hexanoyl CoA acetyl CoA C acyltransferase (EC 2.3.1.16), encoded by Latilactobacillus_sakei_ELA214391__testmultiplegenomes.RAST.CDS.1595.
- Acetyl-CoA + Dodecanoyl-CoA (n-C12:0CoA) <-> Coenzyme A + 3-Oxotetradecanoyl-CoA in the cytosol. Lauroyl CoA acetyl CoA C acyltransferase (EC 2.3.1.16), encoded by Latilactobacillus_sakei_ELA214391__testmultiplegenomes.RAST.CDS.1595 or Latilactobacillus_sakei_ELA214391__testmultiplegenomes.RAST.CDS.1595.

Subsystem: Fatty acid elongation